Exchange and demand reactions in Lactobacillus sp. HMSC056D05
Subsystem of Lactobacillus sp. HMSC056D05 (Tjmoutinho/Lactobacillus), a genome-scale metabolic model of Lactobacillus sp. HMSC056D05. It holds 106 reactions.

Boundary reactions, extracellular, both ways: H+; L-methionine R-oxide; Pb; Glycine; L-alanylglycine; ala-L-Thr-L; ala-L-glu-L; Salicin; Cd2+; GLUM; D-Fructose; Glycerol-3-phosphate; H2O; Cu2+; D-Mannitol; Cys-Gly; GLCN; NH3; hexanesulfonate; Fe2+; Maltose; Glycerol; Gly-Met; Phosphate; L-Methionine; Choline sulfate; Zn2+; Choline; ala-L-asp-L; Sucrose; Melibiose; ethanesulfonate; Dulcose; Taurine; Gly-Phe; D-Serine; L-Serine; Xylose; D-Methionine; N-Acetyl-D-glucosamine; Butyro-betaine; Gly-Cys; Ursin; LACT; XAN; Gly-Gln; Riboflavin; Amylotriose; Sorbitol; D-Alanine; Mg; D-Mannose; Thyminose; Isethionate; butanesulfonate; L-Lysine; BET; Gly-Tyr; fe3; Na+; Mn2+; Co2+; ARSENOBETAINE; L-Methionine S-oxide; Hg2+; Ala-Leu; L-Cysteate; gly-asp-L; D-Glucose; MOPS; TRHL; D-Ribose; crotonobetaine; Sulfoacetate; gly-pro-L; Maltohexaose; Gly-Leu; O2; gly-glu-L; methanesulfonate; Ala-Gln; Uracil; L-Glutamine; met-L-ala-L; gly-asn-L; K+; Ala-His; Thiamin; CELB; L-Inositol; CO2; Menaquinone 7; L-Tryptophan; Ca2+; L-Isoleucine; Heme; Sulfate; L-Valine; Nicotinamide ribonucleotide; ocdca; L-Arginine; PAN; Cl-; Folate; Spermidine.
Boundary reactions, cytosol, both ways: Biomass.